NUCLEOTIDE METABOLISM in an organism or community that the file does not name
Subsystem of reduced_model_S40 (LewisLabUCSD/iCHO3K), a genome-scale metabolic model of an organism or community that the file does not name. It holds 178 reactions and 163 genes.

1. adenylate kinase, EC 2.7.4.3
   atp c10h12n5o13p3 + amp c10h12n5o7p <=> 2 adp c10h12n5o10p2  (cytosol)
   Genes: Cmpk1 or Ak1 or Ak5 or Ak7 or Ak8 or Ak9 or LOC100774576

2. adenylate kinase, mitochondrial, EC 2.7.4.3
   atp c10h12n5o13p3 + amp c10h12n5o7p <=> 2 adp c10h12n5o10p2  (mitochondrion)
   Genes: Ak2 or Ak3 or LOC100774512 or Ak4

3. adentylate kinase (GTP), EC 2.7.4.10, 2.7.4.4
   gtp c10h12n5o14p3 + amp c10h12n5o7p <=> adp c10h12n5o10p2 + gdp c10h12n5o11p2  (mitochondrion)
   Genes: Ak3

4. adenylate cyclase, EC 4.6.1.1
   atp c10h12n5o13p3 => diphosphate + camp c10h11n5o6p  (cytosol)
   Genes: Adcy1 or Adcy2 or Adcy3 or Adcy4 or Adcy5 or Adcy6 or Adcy7 or Adcy9 or Adcy10 or LOC113837458

5. 3',5'-cyclic-nucleotide phosphodiesterase, EC 3.1.4.17, 3.1.4.53
   h2o + camp c10h11n5o6p => amp c10h12n5o7p + H+  (cytosol)
   Genes: Pde1b or Pde2a or Pde10a or Pde7b or Pde4d or Pde8b or LOC100756511 or Pde4a or Pde8a or Pde7a or Pde1a or Pde4c or Pde3a or Pde4b or Pde1c or Pde3b

6. adenosine kinase, nucleus, EC 2.7.1.20, 2.7.1.74
   atp c10h12n5o13p3 + adenosine => H+ + adp c10h12n5o10p2 + amp c10h12n5o7p  (nucleus)
   Genes: Adk

7. ADPribose diphosphatase, EC 3.6.1.13
   h2o + adpribose c15h21n5o14p2 => amp c10h12n5o7p + 2 H+ + alpha-d-ribose 5-phosphate  (cytosol)
   Genes: Nudt5 or Adprm

8. Adenosine monophosphate deaminase, EC 3.5.4.17, 3.5.4.6
   amp c10h12n5o7p + H+ + h2o => ammonium + imp c10h11n4o8p  (cytosol)
   Genes: Ampd2 or Ampd1 or Ampd3

9. adenylosuccinate synthase, EC 6.3.4.4
   l-aspartate(1-) + gtp c10h12n5o14p3 + imp c10h11n4o8p => 2 H+ + phosphate + gdp c10h12n5o11p2 + n6-(1,2-dicarboxyethyl)-amp  (cytosol)
   Genes: Adss2 or Adss1

10. adenylosuccinate lyase
   n6-(1,2-dicarboxyethyl)-amp => fumarate + amp c10h12n5o7p  (cytosol)
   Genes: Adsl

11. IMP dehydrogenase, EC 1.1.1.205
   h2o + NAD+ + imp c10h11n4o8p => H+ + NADH + xanthosine 5'-phosphate  (cytosol)
   Genes: Impdh1 or Impdh2

12. GMP synthase, EC 6.3.5.2
   atp c10h12n5o13p3 + h2o + l-glutamine + xanthosine 5'-phosphate => amp c10h12n5o7p + 2 H+ + diphosphate + l-glutamate(1-) + gmp c10h12n5o8p  (cytosol)
   Genes: Gmps

13. guanylate kinase (GMP:ATP), EC 2.7.4.8
   atp c10h12n5o13p3 + gmp c10h12n5o8p <=> adp c10h12n5o10p2 + gdp c10h12n5o11p2  (cytosol)
   Genes: Guk1

14. GMP reductase, EC 1.7.1.7
   2 H+ + NADPH + gmp c10h12n5o8p => ammonium + NADP+ + imp c10h11n4o8p  (cytosol)
   Genes: Gmpr2 or Gmpr

15. 5'-nucleotidase (GMP), EC 3.1.3.5
   h2o + gmp c10h12n5o8p => phosphate + guanosine  (cytosol)
   Genes: Nt5c2 or Nt5c or Nt5c1b or Nt5c1a or Nt5c3a or Nt5e

16. 5'-nucleotidase (XMP), EC 3.1.3.5
   h2o + xanthosine 5'-phosphate => phosphate + xanthosine  (cytosol)
   Genes: Nt5c2 or Nt5c or Nt5c1b or Nt5c1a or Nt5c3a or Nt5e

17. purine-nucleoside phosphorylase (Xanthosine), EC 2.4.2.-, 2.4.2.1
   phosphate + xanthosine <=> alpha-d-ribose 1-phosphate + xanthine  (cytosol)
   Genes: Pnp

18. purine-nucleoside phosphorylase (Adenosine), EC 2.4.2.1
   phosphate + adenosine <=> adenine + alpha-d-ribose 1-phosphate  (cytosol)
   Genes: Pnp

19. ATP diphosphohydrolase, EC 3.6.1.5
   2 h2o + atp c10h12n5o13p3 => 2 H+ + 2 phosphate + amp c10h12n5o7p  (extracellular space)
   Genes: Entpd3 or Entpd2 or Entpd5 or Entpd1 or Entpd6 or Entpd3

20. ATP diphosphohydrolase, EC 3.1.3, 3.1.3.2, 3.6.1.15
   h2o + adp c10h12n5o10p2 => H+ + phosphate + amp c10h12n5o7p  (extracellular space)
   Genes: Entpd3 or Entpd2 or Entpd5 or Entpd1 or Entpd6 or Entpd8

21. 3',5'-bisphosphate nucleotidase, EC 3.1.3.7, 3.1.3.97
   h2o + adenosine 3',5'-bismonophosphate => amp c10h12n5o7p + phosphate  (cytosol)
   Genes: Bpnt1

22. ATPcytidine 5-phosphotransferase, EC 2.7.1.213, 2.7.1.48
   atp c10h12n5o13p3 + cytidine => H+ + adp c10h12n5o10p2 + cmp c9h12n3o8p  (cytosol)
   Genes: Uck1 or Uck2

23. cytidylate kinase (CMP), EC 2.7.4.14, 2.7.4.25
   atp c10h12n5o13p3 + cmp c9h12n3o8p <=> adp c10h12n5o10p2 + cdp c9h12n3o11p2  (cytosol)
   Genes: Cmpk1 or Ak9 or Ak7 or Ak8

24. cytidylate kinase (CMP,dGTP)
   dgtp c10h12n5o13p3 + cmp c9h12n3o8p <=> cdp c9h12n3o11p2 + dgdp c10h12n5o10p2  (cytosol)
   Genes: Cmpk1

25. cytidylate kinase (CMP)(GTP)
   gtp c10h12n5o14p3 + cmp c9h12n3o8p <=> gdp c10h12n5o11p2 + cdp c9h12n3o11p2  (cytosol)
   Genes: Cmpk1 or Ak9 or Ak5 or Ak7 or Ak8

26. cytidylate kinase (dCMP)
   ctp c9h12n3o14p3 + dcmp c9h12n3o7p <=> cdp c9h12n3o11p2 + dcdp c9h12n3o10p2  (cytosol)
   Genes: Cmpk1

27. cytidylate kinase (CMP,CTP)
   ctp c9h12n3o14p3 + cmp c9h12n3o8p <=> 2 cdp c9h12n3o11p2  (cytosol)
   Genes: Cmpk1

28. cytidylate kinase (CMP,UTP)
   Uridine 5'-triphosphate + cmp c9h12n3o8p <=> udp c9h11n2o12p2 + cdp c9h12n3o11p2  (cytosol)
   Genes: Cmpk1

29. cytidylate kinase (CMP,dATP)
   datp c10h12n5o12p3 + cmp c9h12n3o8p <=> cdp c9h12n3o11p2 + dadp c10h12n5o9p2  (cytosol)
   Genes: Cmpk1

30. cytidylate kinase (CMP,dCTP)
   cmp c9h12n3o8p + dctp c9h12n3o13p3 <=> cdp c9h12n3o11p2 + dcdp c9h12n3o10p2  (cytosol)
   Genes: Cmpk1

31. Polyribonucleotide Nucleotidyltransferase
   0.18 adp c10h12n5o10p2 + 0.34 gdp c10h12n5o11p2 + 0.18 udp c9h11n2o12p2 + 0.3 cdp c9h12n3o11p2 => phosphate + rna  (cytosol)
   Genes: Pnpt1

32. Exodeoxyribonuclease Iii
   h2o + rna => 0.18 amp c10h12n5o7p + 0.18 ump c9h11n2o9p + 0.3 cmp c9h12n3o8p + 0.34 gmp c10h12n5o8p  (cytosol)
   Genes: Rad1 or Rad9a or Trex2 or Trex1

33. dUTP:cytidine 5-phosphotransferase
   cytidine + dutp c9h11n2o14p3 <=> H+ + cmp c9h12n3o8p + dudp c9h11n2o11p2  (cytosol)
   Genes: Uck1 or Uck2

34. nucleoside-diphosphatase (dUDP), EC 3.6.1.23
   h2o + dudp c9h11n2o11p2 => H+ + phosphate + dump c9h11n2o8p  (cytosol)
   Genes: Dtymk

35. thymidylate synthase, EC 2.1.1.45
   5,10-methylenetetrahydrofolate + dump c9h11n2o8p => 7,8-dihydrofolate + dtmp c10h13n2o8p  (cytosol)
   Genes: Tyms

36. 2-deoxynucleoside 5-phosphate N-hydrolase
   2 h2o + dtmp c10h13n2o8p => d-ribitol 5-phosphate + thymine c5h6n2o2  (cytosol)
   Genes: Dnph1

37. dTMP kinase, EC 2.7.4.12, 2.7.4.13, 2.7.4.9
   atp c10h12n5o13p3 + dtmp c10h13n2o8p <=> adp c10h12n5o10p2 + dtdp c10h13n2o11p2  (cytosol)
   Genes: Dtymk

38. nucleoside-diphosphate kinase (ATP:dTDP), EC 2.7.4.6
   atp c10h12n5o13p3 + dtdp c10h13n2o11p2 <=> adp c10h12n5o10p2 + dttp c10h13n2o14p3  (cytosol)
   Genes: LOC100765627 or Nme7 or Nme3 or Ak9

39. dTTP diphosphatase
   h2o + dttp c10h13n2o14p3 => H+ + diphosphate + dtmp c10h13n2o8p  (cytosol)
   Genes: Dctpp1

40. uridylate kinase (dUMP)
   atp c10h12n5o13p3 + dump c9h11n2o8p <=> adp c10h12n5o10p2 + dudp c9h11n2o11p2  (cytosol)
   Genes: Cmpk1 or Dtymk

41. Nucleoside-diphosphate kinase (ATP:dUDP), EC 2.7.4.6
   atp c10h12n5o13p3 + dudp c9h11n2o11p2 <=> adp c10h12n5o10p2 + dutp c9h11n2o14p3  (cytosol)
   Genes: LOC100765627 or Nme7 or Nme3 or Ak9

42. dUTP:uridine 5-phosphotransferase Pyrimidine metabolism EC:2.7.1.48
   dutp c9h11n2o14p3 + uridine <=> H+ + ump c9h11n2o9p + dudp c9h11n2o11p2  (cytosol)
   Genes: Uck2 or Uck1 or Uckl1

43. UMP kinase, EC 2.7.4.14, 2.7.4.22, 2.7.4.4
   atp c10h12n5o13p3 + ump c9h11n2o9p <=> adp c10h12n5o10p2 + udp c9h11n2o12p2  (cytosol)
   Genes: Cmpk1

44. cytidylate kinase (dCMP,UTP)
   Uridine 5'-triphosphate + dcmp c9h12n3o7p <=> udp c9h11n2o12p2 + dcdp c9h12n3o10p2  (cytosol)
   Genes: Cmpk1

45. cytidylate kinase (dCMP,dGTP)
   dgtp c10h12n5o13p3 + dcmp c9h12n3o7p <=> dgdp c10h12n5o10p2 + dcdp c9h12n3o10p2  (cytosol)
   Genes: Cmpk1

46. cytidylate kinase (dCMP,dCTP)
   dctp c9h12n3o13p3 + dcmp c9h12n3o7p <=> 2 dcdp c9h12n3o10p2  (cytosol)
   Genes: Cmpk1

47. cytidylate kinase (dCMP,dATP)
   datp c10h12n5o12p3 + dcmp c9h12n3o7p <=> dadp c10h12n5o9p2 + dcdp c9h12n3o10p2  (cytosol)
   Genes: Cmpk1

48. adenylate kinase (d form)
   datp c10h12n5o12p3 + damp c10h12n5o6p <=> 2 dadp c10h12n5o9p2  (cytosol)
   Genes: Cmpk1 or Ak5

49. deoxyadenylate kinase
   atp c10h12n5o13p3 + damp c10h12n5o6p <=> adp c10h12n5o10p2 + dadp c10h12n5o9p2  (cytosol)
   Genes: Cmpk1 or Ak1 or Ak5 or Ak7 or Ak8 or Ak9

50. deoxyadenylate kinase (GTP)
   gtp c10h12n5o14p3 + damp c10h12n5o6p <=> gdp c10h12n5o11p2 + dadp c10h12n5o9p2  (cytosol)
   Genes: Cmpk1

51. Nucleoside-diphosphate kinase (ATP:dADP), EC 2.7.4.6
   atp c10h12n5o13p3 + dadp c10h12n5o9p2 <=> adp c10h12n5o10p2 + datp c10h12n5o12p3  (cytosol)
   Genes: LOC100765627 or Nme7 or Nme3 or Ak9

52. dATP diphosphatase
   h2o + datp c10h12n5o12p3 => H+ + diphosphate + damp c10h12n5o6p  (cytosol)
   Genes: Dctpp1

53. 2-deoxynucleoside 5-phosphate N-hydrolase
   2 h2o + damp c10h12n5o6p => adenine + d-ribitol 5-phosphate  (cytosol)
   Genes: Dnph1

54. 5'-nucleotidase (dAMP), EC 3.1.3.5, 3.1.3.89
   h2o + damp c10h12n5o6p => phosphate + deoxyadenosine  (cytosol)
   Genes: Nt5c2 or Nt5c or Nt5c1b or Nt5c1a or Nt5c3a or Nt5e

55. Deoxyadenosine deaminase, EC 3.5.4.4
   H+ + h2o + deoxyadenosine => ammonium + deoxyinosine  (cytosol)
   Genes: Ada

56. deoxyadenosine kinase, EC 2.7.1.145, 2.7.1.74, 2.7.1.76
   atp c10h12n5o13p3 + deoxyadenosine => H+ + adp c10h12n5o10p2 + damp c10h12n5o6p  (cytosol)
   Genes: Adk

57. UMP kinase (dATP)
   datp c10h12n5o12p3 + ump c9h11n2o9p <=> udp c9h11n2o12p2 + dadp c10h12n5o9p2  (cytosol)
   Genes: Cmpk1

58. nucleoside-diphosphate kinase (ATP:UDP), EC 2.7.4.6
   atp c10h12n5o13p3 + udp c9h11n2o12p2 <=> adp c10h12n5o10p2 + Uridine 5'-triphosphate  (cytosol)
   Genes: LOC100765627 or Nme7 or Nme3 or Ak9

59. CTP synthase (NH4), EC 6.3.4.2
   atp c10h12n5o13p3 + ammonium + Uridine 5'-triphosphate => 2 H+ + phosphate + adp c10h12n5o10p2 + ctp c9h12n3o14p3  (cytosol)
   Genes: Ctps1 or Ctps2

60. Dna-Directed Rna Polymerase
   0.18 atp c10h12n5o13p3 + 0.34 gtp c10h12n5o14p3 + 0.3 ctp c9h12n3o14p3 + 0.18 Uridine 5'-triphosphate => diphosphate + rna  (cytosol)
   Genes: LOC100766101 or Polr3b or Ripor1 or Polr2b or Polr3e or Polr1h or Polr1a or Tut7 or LOC100773010 or Polr2e or Polrmt or Polr2f or Polr2c or LOC100765719 or Polr3g or Papolg or Polr3gl or Polr1b or Polr3f or Tut4 or Polr1e or Polr2d or Polr2k or Polr3a or Tut1 or LOC100765374 or Polr2h or Tent2 or Polr2g or Polr3d or Polr1c or LOC100761930 or Nqo1 or Polr2a or Polr3c or Polr1d or Papolb

61. nucleoside-diphosphate kinase (ATP:CDP), EC 2.7.4.6
   atp c10h12n5o13p3 + cdp c9h12n3o11p2 <=> adp c10h12n5o10p2 + ctp c9h12n3o14p3  (cytosol)
   Genes: LOC100765627 or Nme7 or Nme3 or Ak9

62. UMP kinase (CTP)
   ctp c9h12n3o14p3 + ump c9h11n2o9p <=> udp c9h11n2o12p2 + cdp c9h12n3o11p2  (cytosol)
   Genes: Cmpk1

63. ribonucleoside-diphosphate reductase (CDP), EC 1.17.4.1
   reduced thioredoxin + cdp c9h12n3o11p2 => h2o + oxidized thioredoxin + dcdp c9h12n3o10p2  (cytosol)
   Genes: Rrm1 and (Rrm2b or Rrm2)

64. cytidylate kinase (dCMP), EC 2.7.4.13, 2.7.4.14, 2.7.4.25
   atp c10h12n5o13p3 + dcmp c9h12n3o7p <=> adp c10h12n5o10p2 + dcdp c9h12n3o10p2  (cytosol)
   Genes: Cmpk1 or Ak9 or Ak7 or Ak8

65. cytidylate kinase (dCMP)(GTP)
   gtp c10h12n5o14p3 + dcmp c9h12n3o7p <=> gdp c10h12n5o11p2 + dcdp c9h12n3o10p2  (cytosol)
   Genes: Cmpk1 or Ak5 or Ak7 or Ak8

66. nucleoside-diphosphatase (dCDP), EC 3.6.1.12, 3.6.1.6
   h2o + dcdp c9h12n3o10p2 => H+ + phosphate + dcmp c9h12n3o7p  (cytosol)
   Genes: Dctpp1

67. 2-deoxynucleoside 5-phosphate N-hydrolase
   2 h2o + dcmp c9h12n3o7p => d-ribitol 5-phosphate + cytosine  (cytosol)
   Genes: Dnph1

68. nucleoside-diphosphate kinase (ATP:dCDP), EC 2.7.4.6
   atp c10h12n5o13p3 + dcdp c9h12n3o10p2 <=> adp c10h12n5o10p2 + dctp c9h12n3o13p3  (cytosol)
   Genes: LOC100765627 or Nme7 or Nme3 or Ak9

69. dCTP diphosphatase
   h2o + dctp c9h12n3o13p3 => H+ + diphosphate + dcmp c9h12n3o7p  (cytosol)
   Genes: Dctpp1

70. UMP kinase (dCTP)
   ump c9h11n2o9p + dctp c9h12n3o13p3 <=> udp c9h11n2o12p2 + dcdp c9h12n3o10p2  (cytosol)
   Genes: Cmpk1

71. ribonucleoside-diphosphate reductase (UDP), EC 1.17.4.1
   reduced thioredoxin + udp c9h11n2o12p2 => h2o + oxidized thioredoxin + dudp c9h11n2o11p2  (cytosol)
   Genes: Rrm1 and (Rrm2b or Rrm2)

72. thioredoxin reductase (NADPH), EC 1.6.4.5, 1.8.1.9
   H+ + NADPH + oxidized thioredoxin => NADP+ + reduced thioredoxin  (cytosol)
   Genes: Txnrd1 or Txnrd3

73. ribonucleoside-diphosphate reductase (ADP), EC 1.17.4.1
   adp c10h12n5o10p2 + reduced thioredoxin => h2o + oxidized thioredoxin + dadp c10h12n5o9p2  (cytosol)
   Genes: Rrm1 and (Rrm2b or Rrm2)

74. ribonucleoside-diphosphate reductase (GDP), EC 1.17.4.1
   reduced thioredoxin + gdp c10h12n5o11p2 => h2o + oxidized thioredoxin + dgdp c10h12n5o10p2  (cytosol)
   Genes: Rrm1 and (Rrm2b or Rrm2)

75. deoxyguanylate kinase (dGMP:ATP), EC 2.7.4.12, 2.7.4.13, 2.7.4.8
   atp c10h12n5o13p3 + dgmp c10h12n5o7p <=> adp c10h12n5o10p2 + dgdp c10h12n5o10p2  (cytosol)
   Genes: Guk1

76. Nucleoside-diphosphate kinase (ATP:dGDP), EC 2.7.4.6
   atp c10h12n5o13p3 + dgdp c10h12n5o10p2 <=> adp c10h12n5o10p2 + dgtp c10h12n5o13p3  (cytosol)
   Genes: LOC100765627 or Nme7 or Nme3 or Ak9

77. UMP kinase (dGTP)
   dgtp c10h12n5o13p3 + ump c9h11n2o9p <=> udp c9h11n2o12p2 + dgdp c10h12n5o10p2  (cytosol)
   Genes: Cmpk1

78. UMP kinase (UTP)
   Uridine 5'-triphosphate + ump c9h11n2o9p <=> 2 udp c9h11n2o12p2  (cytosol)
   Genes: Cmpk1

79. UMP kinase (GTP)
   gtp c10h12n5o14p3 + ump c9h11n2o9p <=> gdp c10h12n5o11p2 + udp c9h11n2o12p2  (cytosol)
   Genes: Cmpk1

80. cytidine kinase (GTP), EC 2.7.1.213, 2.7.1.48
   gtp c10h12n5o14p3 + cytidine => H+ + gdp c10h12n5o11p2 + cmp c9h12n3o8p  (cytosol)
   Genes: Uck1 or Uck2

81. cytidine kinase (ATP), mitochondrial, EC 2.7.1.213, 2.7.1.48
   atp c10h12n5o13p3 + cytidine => H+ + adp c10h12n5o10p2 + cmp c9h12n3o8p  (mitochondrion)

82. cytidylate kinase (CMP),mitochondrial, EC 2.7.4.14, 2.7.4.25
   atp c10h12n5o13p3 + cmp c9h12n3o8p <=> adp c10h12n5o10p2 + cdp c9h12n3o11p2  (mitochondrion)
   Genes: Cmpk2

83. nucleoside-diphosphate kinase (ATP:CDP), mitochondrial, EC 2.7.4.6
   atp c10h12n5o13p3 + cdp c9h12n3o11p2 <=> adp c10h12n5o10p2 + ctp c9h12n3o14p3  (mitochondrion)
   Genes: Nme6 or Nme4 or Nme3

84. cytidylate kinase (CMP),nuclear, EC 2.7.4.14, 2.7.4.25
   atp c10h12n5o13p3 + cmp c9h12n3o8p <=> adp c10h12n5o10p2 + cdp c9h12n3o11p2  (nucleus)
   Genes: Cmpk1 or Ak9 or Ak7 or Ak8

85. cytidylate kinase (CMP,dGTP),nuclear
   dgtp c10h12n5o13p3 + cmp c9h12n3o8p <=> cdp c9h12n3o11p2 + dgdp c10h12n5o10p2  (nucleus)
   Genes: Cmpk1

86. cytidylate kinase (CMP),nuclear
   gtp c10h12n5o14p3 + cmp c9h12n3o8p <=> cdp c9h12n3o11p2 + gdp c10h12n5o11p2  (nucleus)
   Genes: Cmpk1 or Ak9 or Ak5 or Ak8

87. cytidylate kinase (dCMP,CTP),nuclear
   ctp c9h12n3o14p3 + dcmp c9h12n3o7p <=> cdp c9h12n3o11p2 + dcdp c9h12n3o10p2  (nucleus)
   Genes: Cmpk1

88. cytidylate kinase (CMP,CTP),nuclear
   ctp c9h12n3o14p3 + cmp c9h12n3o8p <=> 2 cdp c9h12n3o11p2  (nucleus)
   Genes: Cmpk1

89. cytidylate kinase (CMP,UTP),nuclear
   Uridine 5'-triphosphate + cmp c9h12n3o8p <=> cdp c9h12n3o11p2 + udp c9h11n2o12p2  (nucleus)
   Genes: Cmpk1

90. cytidylate kinase (CMP,dATP),nuclear
   datp c10h12n5o12p3 + cmp c9h12n3o8p <=> cdp c9h12n3o11p2 + dadp c10h12n5o9p2  (nucleus)
   Genes: Cmpk1

91. cytidylate kinase (CMP,dCTP),nuclear
   dctp c9h12n3o13p3 + cmp c9h12n3o8p <=> cdp c9h12n3o11p2 + dcdp c9h12n3o10p2  (nucleus)
   Genes: Cmpk1

92. nucleoside-diphosphate kinase (ATP:CDP),nuclear, EC 2.7.4.6
   atp c10h12n5o13p3 + cdp c9h12n3o11p2 <=> adp c10h12n5o10p2 + ctp c9h12n3o14p3  (nucleus)
   Genes: LOC100765914 or Ak9

93. UMP kinase (CTP),nuclear
   ctp c9h12n3o14p3 + ump c9h11n2o9p <=> cdp c9h12n3o11p2 + udp c9h11n2o12p2  (nucleus)
   Genes: Cmpk1

94. cytidylate kinase (dCMP,CTP),nuclear
   Uridine 5'-triphosphate + dcmp c9h12n3o7p <=> dcdp c9h12n3o10p2 + udp c9h11n2o12p2  (nucleus)
   Genes: Cmpk1

95. cytidylate kinase (dCMP,dGTP),nuclear
   dgtp c10h12n5o13p3 + dcmp c9h12n3o7p <=> dgdp c10h12n5o10p2 + dcdp c9h12n3o10p2  (nucleus)
   Genes: Cmpk1

96. cytidylate kinase (dCMP,dCTP),nuclear
   dctp c9h12n3o13p3 + dcmp c9h12n3o7p <=> 2 dcdp c9h12n3o10p2  (nucleus)
   Genes: Cmpk1

97. cytidylate kinase (dCMP,dATP),nuclear
   datp c10h12n5o12p3 + dcmp c9h12n3o7p <=> dcdp c9h12n3o10p2 + dadp c10h12n5o9p2  (nucleus)
   Genes: Cmpk1

98. nucleoside-diphosphate kinase (ATP:dADP), nuclear, EC 2.7.4.6
   atp c10h12n5o13p3 + dadp c10h12n5o9p2 <=> datp c10h12n5o12p3 + adp c10h12n5o10p2  (nucleus)
   Genes: LOC100765914 or Ak9

99. UMP kinase (dATP),nuclear
   datp c10h12n5o12p3 + ump c9h11n2o9p <=> dadp c10h12n5o9p2 + udp c9h11n2o12p2  (nucleus)
   Genes: Cmpk1

100. Deoxycytidine kinase, nuclear (UTP), EC 2.7.1.74
   deoxycytidine + Uridine 5'-triphosphate <=> H+ + dcmp c9h12n3o7p + udp c9h11n2o12p2  (nucleus)
   Genes: Dck

101. cytidylate kinase (dCMP),nuclear, EC 2.7.4.13, 2.7.4.14, 2.7.4.25
   atp c10h12n5o13p3 + dcmp c9h12n3o7p <=> adp c10h12n5o10p2 + dcdp c9h12n3o10p2  (nucleus)
   Genes: Cmpk1 or Ak9 or Ak7 or Ak8

102. cytidylate kinase (dCMP,GTP),nuclear
   gtp c10h12n5o14p3 + dcmp c9h12n3o7p <=> dcdp c9h12n3o10p2 + gdp c10h12n5o11p2  (nucleus)
   Genes: Cmpk1 or Ak5 or Ak8

103. nucleoside-diphosphate kinase (ATP:dCDP), nuclear, EC 2.7.4.6
   atp c10h12n5o13p3 + dcdp c9h12n3o10p2 <=> dctp c9h12n3o13p3 + adp c10h12n5o10p2  (nucleus)
   Genes: LOC100765914 or Ak9

104. dCTP diphosphatase, nuclear, EC 3.6.1.12, 3.6.1.65, 3.6.1.9
   dctp c9h12n3o13p3 + h2o => H+ + diphosphate + dcmp c9h12n3o7p  (nucleus)
   Genes: Dctpp1

105. Deoxycytidine kinase, nuclear (ATP), EC 2.7.1.145, 2.7.1.213, 2.7.1.74
   atp c10h12n5o13p3 + deoxycytidine <=> H+ + adp c10h12n5o10p2 + dcmp c9h12n3o7p  (nucleus)
   Genes: Dck

106. UMP kinase (dCTP),nuclear
   dctp c9h12n3o13p3 + ump c9h11n2o9p <=> dcdp c9h12n3o10p2 + udp c9h11n2o12p2  (nucleus)
   Genes: Cmpk1

107. nucleoside-diphosphate kinase (ATP:UDP), nuclear, EC 2.7.4.6
   atp c10h12n5o13p3 + udp c9h11n2o12p2 <=> adp c10h12n5o10p2 + Uridine 5'-triphosphate  (nucleus)
   Genes: LOC100765914 or Ak9

108. UMP kinase (UTP),nuclear
   ump c9h11n2o9p + Uridine 5'-triphosphate <=> 2 udp c9h11n2o12p2  (nucleus)
   Genes: Cmpk1

109. UMP kinase (GTP),nuclear
   gtp c10h12n5o14p3 + ump c9h11n2o9p <=> udp c9h11n2o12p2 + gdp c10h12n5o11p2  (nucleus)
   Genes: Cmpk1

110. UMP kinase (dGTP),nuclear
   dgtp c10h12n5o13p3 + ump c9h11n2o9p <=> dgdp c10h12n5o10p2 + udp c9h11n2o12p2  (nucleus)
   Genes: Cmpk1

111. nucleoside-diphosphate kinase (ATP:dGDP), nuclear, EC 2.7.4.6
   atp c10h12n5o13p3 + dgdp c10h12n5o10p2 <=> dgtp c10h12n5o13p3 + adp c10h12n5o10p2  (nucleus)
   Genes: LOC100765914 or Ak9

112. UMP kinase, nuclear, EC 2.7.4.14, 2.7.4.22, 2.7.4.4
   atp c10h12n5o13p3 + ump c9h11n2o9p <=> adp c10h12n5o10p2 + udp c9h11n2o12p2  (nucleus)
   Genes: Cmpk1

113. Deoxyadenosine deaminase, extracellular, EC 3.5.4.4
   H+ + h2o + deoxyadenosine => ammonium + deoxyinosine  (extracellular space)
   Genes: Ada

114. deoxycytidine kinase, mitochondrial
   atp c10h12n5o13p3 + deoxycytidine => H+ + adp c10h12n5o10p2 + dcmp c9h12n3o7p  (mitochondrion)
   Genes: Tk2

115. cytidylate kinase (dCMP),mitochondrial, EC 2.7.4.13, 2.7.4.14, 2.7.4.25
   atp c10h12n5o13p3 + dcmp c9h12n3o7p <=> adp c10h12n5o10p2 + dcdp c9h12n3o10p2  (mitochondrion)
   Genes: Cmpk2

116. nucleoside-diphosphate kinase (ATP:dCDP), mitochondrial, EC 2.7.4.6
   atp c10h12n5o13p3 + dcdp c9h12n3o10p2 <=> adp c10h12n5o10p2 + dctp c9h12n3o13p3  (mitochondrion)
   Genes: Nme6 or Nme4 or Nme3

117. dCTP diphosphatase, mitochondrial, EC 3.6.1.12, 3.6.1.65, 3.6.1.9
   h2o + dctp c9h12n3o13p3 => H+ + diphosphate + dcmp c9h12n3o7p  (mitochondrion)
   Genes: Dctpp1

118. deoxyguanosine kinase, EC 2.7.1.113, 2.7.1.145, 2.7.1.74
   atp c10h12n5o13p3 + deoxyguanosine => H+ + adp c10h12n5o10p2 + dgmp c10h12n5o7p  (mitochondrion)
   Genes: Dguok

119. deoxyguanylate kinase (dGMP:dATP) (mitochondrial)
   datp c10h12n5o12p3 + dgmp c10h12n5o7p <=> dadp c10h12n5o9p2 + dgdp c10h12n5o10p2  (mitochondrion)

120. nucleoside-diphosphate kinase (ATP:dADP), mitochondrial, EC 2.7.4.6
   atp c10h12n5o13p3 + dadp c10h12n5o9p2 <=> adp c10h12n5o10p2 + datp c10h12n5o12p3  (mitochondrion)
   Genes: Nme6 or Nme4 or Nme3

121. nucleoside-diphosphate kinase (ATP:dGDP), mitochondrial, EC 2.7.4.6
   atp c10h12n5o13p3 + dgdp c10h12n5o10p2 <=> adp c10h12n5o10p2 + dgtp c10h12n5o13p3  (mitochondrion)
   Genes: Nme6 or Nme4 or Nme3

122. deoxyuridine kinase (ATP:Deoxyuridine), EC 2.7.1.145, 2.7.1.21
   atp c10h12n5o13p3 + deoxyuridine => H+ + adp c10h12n5o10p2 + dump c9h11n2o8p  (cytosol)
   Genes: Tk1 or Tk2

123. guanosine kinase (mitochondrial), EC 2.7.1.73
   atp c10h12n5o13p3 + guanosine => H+ + adp c10h12n5o10p2 + gmp(3-)  (mitochondrion)

124. guanylate kinase (GMP:ATP), mitochondrial, EC 2.7.4.8
   atp c10h12n5o13p3 + gmp(3-) <=> adp c10h12n5o10p2 + gdp c10h12n5o11p2  (mitochondrion)
   Genes: Guk1

125. guanylate cyclase, EC 4.6.1.1, 4.6.1.2
   gtp c10h12n5o14p3 => diphosphate + 3',5'-cyclic gmp  (cytosol)
   Genes: LOC100750501 or Npr1 or Gucy2d or LOC100755503 or Gucy2c or Npr2 or Npr3 or ((Gucy1a2 or Gucy1a1) and (Gucy1b1 or LOC100752832))

126. 3',5'-cyclic-nucleotide phosphodiesterase, EC 3.1.4.17, 3.1.4.35
   h2o + 3',5'-cyclic gmp => H+ + gmp c10h12n5o8p  (cytosol)
   Genes: Pde1b or Pde2a or Pde10a or Pde5a or LOC100756511 or Pde9a or Pde1a or Pde3a or Pde1c or Pde3b or (((Pde6b and Pde6a) or Pde6c) and Pde6g and Pde6d)

127. Nucleoside-Triphosphate Diphosphatase
   h2o + atp c10h12n5o13p3 => H+ + amp c10h12n5o7p + diphosphate  (mitochondrion)
   Genes: Itpa

128. Exodeoxyribonuclease Iii
   h2o + DNA => 0.2 dgmp c10h12n5o7p + 0.3 dtmp c10h13n2o8p + 0.3 damp c10h12n5o6p + 0.2 dcmp c9h12n3o7p  (cytosol)
   Genes: Rad1 or Rad9a or Trex2 or Trex1

129. 2-deoxynucleoside 5-phosphate N-hydrolase
   2 h2o + dgmp c10h12n5o7p => d-ribitol 5-phosphate + guanine  (cytosol)
   Genes: Dnph1

130. 5'-nucleotidase (dGMP), EC 3.1.3.5, 3.1.3.89
   h2o + dgmp c10h12n5o7p => phosphate + deoxyguanosine  (cytosol)
   Genes: Nt5c2 or Nt5c or Nt5c1b or Nt5c1a or Nt5c3a or Nt5e

131. deoxyguanosine kinase
   atp c10h12n5o13p3 + deoxyguanosine => H+ + adp c10h12n5o10p2 + dgmp c10h12n5o7p  (cytosol)
   Genes: Dguok

132. Inosine diphosphate phosphatase - EC 3.6.1.64
   h2o + didp; 2'-deoxyinosine-5'-diphosphate(3-) <=> H+ + phosphate + dimp c10h12n4o7p  (cytosol)
   Genes: Nudt16 or LOC100769259

133. insosine kinase, mitochondrial, EC 2.7.1.73
   atp c10h12n5o13p3 + inosine => H+ + adp c10h12n5o10p2 + IMP  (mitochondrion)

134. nucleoside-diphosphatase (IDP), extracellular, EC 3.6.1.5, 3.6.1.6, 3.6.1.64
   h2o + idp c10h11n4o11p2 => H+ + phosphate + imp c10h11n4o8p  (extracellular space)
   Genes: Cant1 or Entpd1 or Entpd8 or Entpd3

135. nucleoside-diphosphatase (GDP), extracellular, EC 3.6.1.42, 3.6.1.5, 3.6.1.6
   h2o + gdp c10h12n5o11p2 => H+ + phosphate + gmp c10h12n5o8p  (extracellular space)
   Genes: Cant1 or Entpd1 or Entpd8 or Entpd3

136. 5'-nucleotidase (GMP), extracellular, EC 3.1.3.5
   h2o + gmp c10h12n5o8p => phosphate + guanosine  (extracellular space)
   Genes: Nt5e or Nt5c

137. nucleoside-diphosphatase (GDP), Golgi apparatus, EC 3.6.1.42, 3.6.1.5, 3.6.1.6
   gdp c10h12n5o11p2 + h2o => H+ + gmp c10h12n5o8p + phosphate  (Golgi apparatus)
   Genes: Entpd4

138. nucleoside-diphosphatase (UDP), endoplasmic reticulum, EC 3.1.3.2, 3.6.1.5, 3.6.1.6
   h2o + udp c9h11n2o12p2 => H+ + phosphate + ump c9h11n2o9p  (endoplasmic reticulum)
   Genes: Entpd4 or Cant1 or Entpd5

139. nucleoside-diphosphatase (UDP), Golgi apparatus, EC 3.1.3.2, 3.6.1.5, 3.6.1.6
   udp c9h11n2o12p2 + h2o => H+ + phosphate + ump c9h11n2o9p  (Golgi apparatus)
   Genes: Entpd4

140. nucleoside-diphosphatase (UTP), extracellular, EC 3.1.3.2, 3.6.1.15, 3.6.1.39
   h2o + Uridine 5'-triphosphate => H+ + phosphate + udp c9h11n2o12p2  (extracellular space)
   Genes: Cant1 or Entpd1 or Entpd8 or Entpd3

141. nucleoside-diphosphatase (UDP), extracellular, EC 3.1.3.2, 3.6.1.5, 3.6.1.6
   h2o + udp c9h11n2o12p2 => H+ + phosphate + ump c9h11n2o9p  (extracellular space)
   Genes: Cant1 or Entpd1 or Entpd8 or Entpd3

142. nucleoside-diphosphate kinase (ATP:GDP), EC 2.7.4.6
   atp c10h12n5o13p3 + gdp c10h12n5o11p2 <=> adp c10h12n5o10p2 + gtp c10h12n5o14p3  (cytosol)
   Genes: LOC100765627 or Nme7 or Nme3 or Ak9

143. nucleoside-diphosphate kinase (ATP:dIDP), EC 2.7.4.6
   atp c10h12n5o13p3 + didp; 2'-deoxyinosine-5'-diphosphate(3-) <=> adp c10h12n5o10p2 + ditp(4-)  (cytosol)
   Genes: LOC100765627 or Nme7 or Nme3 or Ak9

144. Nucleoside triphosphate pyrophosphorylase (ditp), EC 3.6.1.-, 3.6.1.66
   h2o + ditp(4-) => H+ + diphosphate + dimp c10h12n4o7p  (cytosol)
   Genes: Itpa

145. nucleoside-diphosphate kinase (ATP:dIDP), mitochondrial, EC 2.7.4.6
   atp c10h12n5o13p3 + didp; 2'-deoxyinosine-5'-diphosphate(3-) <=> adp c10h12n5o10p2 + ditp(4-)  (mitochondrion)
   Genes: Nme6 or Nme4 or Nme3

146. nucleoside-diphosphate kinase (ATP:dIDP), nuclear, EC 2.7.4.6
   atp c10h12n5o13p3 + didp; 2'-deoxyinosine-5'-diphosphate(3-) <=> adp c10h12n5o10p2 + ditp(4-)  (nucleus)
   Genes: LOC100765914 or Ak9

147. nucleoside-diphosphate kinase (ATP:GDP), mitochondrial, EC 2.7.4.6
   atp c10h12n5o13p3 + gdp c10h12n5o11p2 <=> adp c10h12n5o10p2 + gtp c10h12n5o14p3  (mitochondrion)
   Genes: Nme6 or Nme4 or Nme3

148. nucleoside-diphosphate kinase (ATP:GDP), nuclear, EC 2.7.4.6
   atp c10h12n5o13p3 + gdp c10h12n5o11p2 <=> adp c10h12n5o10p2 + gtp c10h12n5o14p3  (nucleus)
   Genes: LOC100765914 or Ak9

149. nucleoside-diphosphate kinase (ATP:UDP), mitochondrial, EC 2.7.4.6
   atp c10h12n5o13p3 + UDP <=> adp c10h12n5o10p2 + Uridine 5'-triphosphate  (mitochondrion)
   Genes: Nme6 or Nme4 or Nme3

150. nucleoside-diphosphate kinase (ATP:dTDP), mitochondrial, EC 2.7.4.6
   atp c10h12n5o13p3 + dtdp c10h13n2o11p2 <=> adp c10h12n5o10p2 + dttp c10h13n2o14p3  (mitochondrion)
   Genes: Nme6 or Nme4 or Nme3

151. dTTP diphosphatase, mitochondrial, EC 3.6.1.19, 3.6.1.9
   h2o + dttp c10h13n2o14p3 => H+ + diphosphate + dtmp c10h13n2o8p  (mitochondrion)
   Genes: Dctpp1

152. nucleoside-diphosphate kinase (ATP:dTDP), nuclear, EC 2.7.4.6
   atp c10h12n5o13p3 + dtdp c10h13n2o11p2 <=> dttp c10h13n2o14p3 + adp c10h12n5o10p2  (nucleus)
   Genes: LOC100765914 or Ak9

153. dTTP diphosphatase, nuclear, EC 3.6.1.19, 3.6.1.9
   dttp c10h13n2o14p3 + h2o => H+ + diphosphate + DTMP  (nucleus)
   Genes: Dctpp1

154. nucleoside-diphosphate kinase (ATP:dUDP), nuclear, EC 2.7.4.6
   atp c10h12n5o13p3 + dudp c9h11n2o11p2 <=> adp c10h12n5o10p2 + dutp c9h11n2o14p3  (nucleus)
   Genes: LOC100765914 or Ak9

155. dUTP diphosphatase, nuclear, EC 3.6.1.-, 3.6.1.23, 3.6.1.9
   h2o + dutp c9h11n2o14p3 => H+ + diphosphate + dump c9h11n2o8p  (nucleus)
   Genes: Dut

156. nucleoside-diphosphate kinase (ATP:IDP), mitochondrial, EC 2.7.4.6
   atp c10h12n5o13p3 + idp(3-) <=> adp c10h12n5o10p2 + itp(3-)  (mitochondrion)
   Genes: Nme6 or Nme4 or Nme3

157. nucleoside-diphosphate kinase (ATP:IDP), nuclear, EC 2.7.4.6
   atp c10h12n5o13p3 + idp c10h11n4o11p2 <=> adp c10h12n5o10p2 + itp c10h11n4o14p3  (nucleus)
   Genes: LOC100765914 or Ak9

158. 5'-nucleotidase (UMP), mitochondrial, EC 3.1.3.5
   h2o + ump(2-) => phosphate + uridine  (mitochondrion)
   Genes: Nt5m

159. 5'-nucleotidase (CMP), extracellular, EC 3.1.3.5, 3.1.3.91
   h2o + cmp c9h12n3o8p => cytidine + phosphate  (extracellular space)
   Genes: Nt5e or Nt5c

160. 5'-nucleotidase (AMP), EC 3.1.3.5
   amp c10h12n5o7p + h2o => phosphate + adenosine  (cytosol)
   Genes: Nt5c2 or Nt5c1b or Nt5c or Nt5c1a or Nt5c3a

161. adenosine kinase, EC 2.7.1.20, 2.7.1.74
   atp c10h12n5o13p3 + adenosine => amp c10h12n5o7p + H+ + adp c10h12n5o10p2  (cytosol)
   Genes: Adk

162. 5'-nucleotidase (AMP), extracellular, EC 3.1.3.5
   h2o + amp c10h12n5o7p => adenosine + phosphate  (extracellular space)
   Genes: Nt5e or Nt5c

163. nucleoside-triphosphatase (GTP), EC 3.6.1.15, 3.6.1.5, 3.6.5.1
   h2o + gtp c10h12n5o14p3 => H+ + phosphate + gdp c10h12n5o11p2  (extracellular space)
   Genes: Cant1 or Entpd1 or Entpd8 or Entpd3 or Ntpcr

164. sulfate adenylyltransferase, EC 2.7.7.4
   atp c10h12n5o13p3 + H+ + sulfate => diphosphate + adenosine 5'-phosphosulfate  (cytosol)
   Genes: Papss2 or LOC100762413

165. adenylyl-sulfate kinase, EC 2.7.1.25
   atp c10h12n5o13p3 + adenosine 5'-phosphosulfate => H+ + adp c10h12n5o10p2 + 3'-phosphoadenosine 5'-phosphosulfate; (2r,3s,4r,5r)-5-(6-amino-9h-purin-9-yl)-4-hydroxy-2-({[(sulfonatooxy)phosphinato]oxy}methyl)oxolan-3-yl phosphate  (cytosol)
   Genes: Papss2 or LOC100762413

166. sulfate adenylyltransferase, nuclear, EC 2.7.7.4
   H+ + atp c10h12n5o13p3 + sulfate => diphosphate + 5'-adenylyl sulfate(2-)  (nucleus)
   Genes: LOC100762413 or Papss2

167. adenylyl-sulfate kinase, nuclear, EC 2.7.1.25
   atp c10h12n5o13p3 + 5'-adenylyl sulfate(2-) => H+ + adp c10h12n5o10p2 + 3'-phosphoadenosine 5'-phosphosulfate; (2r,3s,4r,5r)-5-(6-amino-9h-purin-9-yl)-4-hydroxy-2-({[(sulfonatooxy)phosphinato]oxy}methyl)oxolan-3-yl phosphate  (nucleus)
   Genes: LOC100762413 or Papss2

168. thymidine kinase (ATP:thymidine), EC 2.7.1.145, 2.7.1.21
   atp c10h12n5o13p3 + thymidine c10h14n2o5 => H+ + adp c10h12n5o10p2 + dtmp c10h13n2o8p  (cytosol)
   Genes: Tk2 or Tk1

169. thymidine kinase (ATP:thymidine), EC 2.7.1.145, 2.7.1.21
   atp c10h12n5o13p3 + thymidine c10h14n2o5 => H+ + adp c10h12n5o10p2 + dtmp c10h13n2o8p  (mitochondrion)
   Genes: Tk2

170. UDP-D-glucuronate decarboxylase, Golgi apparatus, EC 4.1.1.35
   H+ + udp-d-glucuronate => udp-d-xylose + co2  (Golgi apparatus)
   Genes: Uxs1

171. UMP Kinase, mitochondrial, EC 2.7.4.14, 2.7.4.22, 2.7.4.4
   atp c10h12n5o13p3 + ump(2-) <=> adp c10h12n5o10p2 + UDP  (mitochondrion)
   Genes: Cmpk2

172. deoxyuridine kinase (ATP:Deoxyuridine), mitochondrial, EC 2.7.1.145, 2.7.1.21
   atp c10h12n5o13p3 + deoxyuridine => H+ + adp c10h12n5o10p2 + dump c9h11n2o8p  (mitochondrion)
   Genes: Tk2

173. 5'-nucleotidase (dUMP),mitochondrial, EC 3.1.3.5, 3.1.3.89
   h2o + dump c9h11n2o8p => phosphate + deoxyuridine  (mitochondrion)
   Genes: Nt5m

174. uridylate kinase (dUMP), mitochondrial, EC 2.7.4.13, 2.7.4.4, 2.7.4.9
   atp c10h12n5o13p3 + dump c9h11n2o8p <=> adp c10h12n5o10p2 + dudp c9h11n2o11p2  (mitochondrion)
   Genes: Cmpk2 or Dtymk

175. nucleoside-diphosphate kinase (ATP:dUDP), mitochondrial, EC 2.7.4.6
   atp c10h12n5o13p3 + dudp c9h11n2o11p2 <=> adp c10h12n5o10p2 + dutp c9h11n2o14p3  (mitochondrion)
   Genes: Nme6 or Nme4 or Nme3

176. dUTP diphosphatase, EC 3.6.1.-, 3.6.1.23, 3.6.1.9
   h2o + dutp c9h11n2o14p3 => H+ + diphosphate + dump c9h11n2o8p  (mitochondrion)
   Genes: Dut or Itpa

177. nucleoside-diphosphate kinase (ATP:IDP), EC 2.7.4.6
   atp c10h12n5o13p3 + idp c10h11n4o11p2 <=> adp c10h12n5o10p2 + itp c10h11n4o14p3  (cytosol)
   Genes: LOC100765627 or Nme7 or Nme3 or Ak9

178. uridine kinase (ITP:Uridine), EC 2.7.1.48
   itp c10h11n4o14p3 + uridine => H+ + idp c10h11n4o11p2 + ump c9h11n2o9p  (cytosol)
   Genes: Uck1 or Uck2

Genes: Cmpk1, Ak1, Ak5, Ak7, Ak8, Ak9, LOC100774576, Ak2, Ak3, LOC100774512, Ak4, Adcy1, Adcy2, Adcy3, Adcy4, Adcy5, Adcy6, Adcy7, Adcy9, Adcy10, LOC113837458, Adk, Nudt5, Adprm, Papss2, LOC100762413, Adsl, Adss2, Adss1, Ampd2, Ampd1, Ampd3, Entpd3, Entpd2, Entpd5, Entpd1, Entpd6, Entpd8, Bpnt1, Ctps1, Ctps2, Uck1, Uck2, Cmpk2, Ada, Dctpp1, Tk2, Dck, Guk1, Dguok, Dnph1, Dtymk, Tk1, Dut, Itpa, Gmpr2, Gmpr, Gmps, LOC100750501, Npr1, Gucy2d, LOC100755503, Gucy2c, Npr2, Npr3, Gucy1a2, Gucy1a1, Gucy1b1, LOC100752832, LOC100766101, Polr3b, Ripor1, Polr2b, Polr3e, Polr1h, Polr1a, Tut7, LOC100773010, Polr2e, Polrmt, Polr2f, Polr2c, LOC100765719, Polr3g, Papolg, Polr3gl, Polr1b, Polr3f, Tut4, Polr1e, Polr2d, Polr2k, Polr3a, Tut1, LOC100765374, Polr2h, Tent2, Polr2g, Polr3d, Polr1c, LOC100761930, Nqo1, Polr2a, Polr3c, Polr1d, Papolb, Pnpt1, Rad1, Rad9a, Trex2, Trex1, Impdh1, Impdh2, Nudt16, LOC100769259, Cant1, Entpd4, LOC100765627, Nme7, Nme3, Nme6, Nme4, LOC100765914, Nt5c2, Nt5c, Nt5c1b, Nt5c1a, Nt5c3a, Nt5e, Nt5m, Ntpcr, Pde1b, Pde2a, Pde10a, Pde7b, Pde4d, Pde8b, LOC100756511, Pde4a, Pde8a, Pde7a, Pde1a, Pde4c, Pde3a, Pde4b, Pde1c, Pde3b, Pde5a, Pde9a, Pde6b, Pde6a, Pde6c, Pde6g, Pde6d, Pnp, Uckl1, Rrm1, Rrm2b, Rrm2, Tyms, Txnrd1, Txnrd3, Uxs1